# Fatty acid biosynthesis - Peribacillus sp. S4
KEGG pathway pers00061
Organism: Peribacillus sp. S4 (Prokaryotes > Bacteria > Bacilli > Peribacillus)
Genes are placed on KEGG's reference pathway by orthology. The organism may not use every step.
Only part of this genome's gene assignments is listed here.
Class: Metabolism > Lipid metabolism

## Fatty acid biosynthesis, elongation (module M00083, complete in this genome)
1. Acetyl-[acyl-carrier protein] + Malonyl-[acyl-carrier protein] => Acetoacetyl-[acp]. Acetyl-[acyl-carrier protein] + Malonyl-[acyl-carrier protein] <=> Acetoacetyl-[acp] + CO2 + Acyl-carrier protein (R04355, EC 2.3.1.179). Catalysed by 3-oxoacyl-[acyl-carrier-protein] synthase II: fabF (ACJ9PY_06305), fabF (ACJ9PY_15710).
2. Acetoacetyl-[acp] <=> (3R)-3-Hydroxybutanoyl-[acyl-carrier protein]. (3R)-3-Hydroxybutanoyl-[acyl-carrier protein] + NADP+ <=> Acetoacetyl-[acp] + NADPH + H+ (R04533, EC 1.1.1.100). Catalysed by 3-oxoacyl-[acyl-carrier protein] reductase: fabG (ACJ9PY_08100), ACJ9PY_14915.
3. (3R)-3-Hydroxybutanoyl-[acyl-carrier protein] <=> But-2-enoyl-[acyl-carrier protein]. Reaction R04428.
4. But-2-enoyl-[acyl-carrier protein] <=> Butyryl-[acp]. Butyryl-[acp] + NAD+ <=> But-2-enoyl-[acyl-carrier protein] + NADH + H+ (R04429, EC 1.3.1.9). Catalysed by enoyl-[acyl-carrier protein] reductase I: fabI (ACJ9PY_06415). Alternatively: Butyryl-[acp] + NADP+ <=> But-2-enoyl-[acyl-carrier protein] + NADPH + H+ (R04430, EC 1.3.1.10, 1.3.1.104). Catalysed by enoyl-[acyl-carrier protein] reductase I: fabI; enoyl-[acyl-carrier protein] reductase III: fabL (ACJ9PY_03755).
5. Butyryl-[acp] + Malonyl-[acyl-carrier protein] => 3-Oxohexanoyl-[acp]. Butyryl-[acp] + Malonyl-[acyl-carrier protein] <=> 3-Oxohexanoyl-[acp] + CO2 + Acyl-carrier protein (R04952, EC 2.3.1.179). Catalysed by 3-oxoacyl-[acyl-carrier-protein] synthase II: fabF.
6. 3-Oxohexanoyl-[acp] <=> (3R)-3-Hydroxyhexanoyl-[acyl-carrier protein]. (3R)-3-Hydroxyhexanoyl-[acyl-carrier protein] + NADP+ <=> 3-Oxohexanoyl-[acp] + NADPH + H+ (R04953, EC 1.1.1.100). Catalysed by 3-oxoacyl-[acyl-carrier protein] reductase: fabG, ACJ9PY_14915.
7. (3R)-3-Hydroxyhexanoyl-[acyl-carrier protein] <=> trans-Hex-2-enoyl-[acp]. Reaction R04954.
8. trans-Hex-2-enoyl-[acp] <=> Hexanoyl-[acp]. Hexanoyl-[acp] + NAD+ <=> trans-Hex-2-enoyl-[acp] + NADH + H+ (R04955, EC 1.3.1.9). Catalysed by enoyl-[acyl-carrier protein] reductase I: fabI. Alternatively: Hexanoyl-[acp] + NADP+ <=> trans-Hex-2-enoyl-[acp] + NADPH + H+ (R04956, EC 1.3.1.10, 1.3.1.104). Catalysed by enoyl-[acyl-carrier protein] reductase I: fabI; enoyl-[acyl-carrier protein] reductase III: fabL.
9. Hexanoyl-[acp] + Malonyl-[acyl-carrier protein] => 3-Oxooctanoyl-[acp]. Hexanoyl-[acp] + Malonyl-[acyl-carrier protein] <=> 3-Oxooctanoyl-[acp] + CO2 + Acyl-carrier protein (R04957, EC 2.3.1.179). Catalysed by 3-oxoacyl-[acyl-carrier-protein] synthase II: fabF.
10. 3-Oxooctanoyl-[acp] <=> (3R)-3-Hydroxyoctanoyl-[acyl-carrier protein]. (3R)-3-Hydroxyoctanoyl-[acyl-carrier protein] + NADP+ <=> 3-Oxooctanoyl-[acp] + NADPH + H+ (R04536, EC 1.1.1.100). Catalysed by 3-oxoacyl-[acyl-carrier protein] reductase: fabG, ACJ9PY_14915.
11. (3R)-3-Hydroxyoctanoyl-[acyl-carrier protein] <=> trans-Oct-2-enoyl-[acp]. Reaction R04537.
12. trans-Oct-2-enoyl-[acp] <=> Octanoyl-[acp]. Octanoyl-[acp] + NAD+ <=> trans-Oct-2-enoyl-[acp] + NADH + H+ (R04958, EC 1.3.1.9). Catalysed by enoyl-[acyl-carrier protein] reductase I: fabI. Alternatively: Octanoyl-[acp] + NADP+ <=> trans-Oct-2-enoyl-[acp] + NADPH + H+ (R04959, EC 1.3.1.10, 1.3.1.104). Catalysed by enoyl-[acyl-carrier protein] reductase I: fabI; enoyl-[acyl-carrier protein] reductase III: fabL.
13. Octanoyl-[acp] + Malonyl-[acyl-carrier protein] => 3-Oxodecanoyl-[acp]. Octanoyl-[acp] + Malonyl-[acyl-carrier protein] <=> 3-Oxodecanoyl-[acp] + CO2 + Acyl-carrier protein (R04960, EC 2.3.1.179). Catalysed by 3-oxoacyl-[acyl-carrier-protein] synthase II: fabF.
14. 3-Oxodecanoyl-[acp] <=> (3R)-3-Hydroxydecanoyl-[acyl-carrier protein]. (3R)-3-Hydroxydecanoyl-[acyl-carrier protein] + NADP+ <=> 3-Oxodecanoyl-[acp] + NADPH (R04534, EC 1.1.1.100). Catalysed by 3-oxoacyl-[acyl-carrier protein] reductase: fabG, ACJ9PY_14915.
15. (3R)-3-Hydroxydecanoyl-[acyl-carrier protein] <=> trans-Dec-2-enoyl-[acp]. Reaction R04535.
16. trans-Dec-2-enoyl-[acp] <=> Decanoyl-[acp]. Decanoyl-[acp] + NAD+ <=> trans-Dec-2-enoyl-[acp] + NADH + H+ (R04961, EC 1.3.1.9). Catalysed by enoyl-[acyl-carrier protein] reductase I: fabI. Alternatively: Decanoyl-[acp] + NADP+ <=> trans-Dec-2-enoyl-[acp] + NADPH + H+ (R04962, EC 1.3.1.10, 1.3.1.104). Catalysed by enoyl-[acyl-carrier protein] reductase I: fabI; enoyl-[acyl-carrier protein] reductase III: fabL.
17. Decanoyl-[acp] + Malonyl-[acyl-carrier protein] => 3-Oxododecanoyl-[acp]. Decanoyl-[acp] + Malonyl-[acyl-carrier protein] <=> 3-Oxododecanoyl-[acp] + CO2 + Acyl-carrier protein (R04963, EC 2.3.1.179). Catalysed by 3-oxoacyl-[acyl-carrier-protein] synthase II: fabF.
18. 3-Oxododecanoyl-[acp] <=> (3R)-3-Hydroxydodecanoyl-[acyl-carrier protein]. (3R)-3-Hydroxydodecanoyl-[acyl-carrier protein] + NADP+ <=> 3-Oxododecanoyl-[acp] + NADPH + H+ (R04964, EC 1.1.1.100). Catalysed by 3-oxoacyl-[acyl-carrier protein] reductase: fabG, ACJ9PY_14915.
19. (3R)-3-Hydroxydodecanoyl-[acyl-carrier protein] <=> trans-Dodec-2-enoyl-[acp]. Reaction R04965.
20. trans-Dodec-2-enoyl-[acp] <=> Dodecanoyl-[acyl-carrier protein]. Dodecanoyl-[acyl-carrier protein] + NAD+ <=> trans-Dodec-2-enoyl-[acp] + NADH + H+ (R04724, EC 1.3.1.9). Catalysed by enoyl-[acyl-carrier protein] reductase I: fabI. Alternatively: Dodecanoyl-[acyl-carrier protein] + NADP+ <=> trans-Dodec-2-enoyl-[acp] + NADPH + H+ (R04725, EC 1.3.1.10, 1.3.1.104). Catalysed by enoyl-[acyl-carrier protein] reductase I: fabI; enoyl-[acyl-carrier protein] reductase III: fabL.
21. Dodecanoyl-[acyl-carrier protein] + Malonyl-[acyl-carrier protein] => 3-Oxotetradecanoyl-[acp]. Dodecanoyl-[acyl-carrier protein] + Malonyl-[acyl-carrier protein] <=> 3-Oxotetradecanoyl-[acp] + CO2 + Acyl-carrier protein (R04726, EC 2.3.1.179). Catalysed by 3-oxoacyl-[acyl-carrier-protein] synthase II: fabF.
22. 3-Oxotetradecanoyl-[acp] <=> (3R)-3-Hydroxytetradecanoyl-[acyl-carrier protein]. (3R)-3-Hydroxytetradecanoyl-[acyl-carrier protein] + NADP+ <=> 3-Oxotetradecanoyl-[acp] + NADPH + H+ (R04566, EC 1.1.1.100). Catalysed by 3-oxoacyl-[acyl-carrier protein] reductase: fabG, ACJ9PY_14915.
23. (3R)-3-Hydroxytetradecanoyl-[acyl-carrier protein] <=> trans-Tetradec-2-enoyl-[acp]. Reaction R04568.
24. trans-Tetradec-2-enoyl-[acp] <=> Tetradecanoyl-[acp]. Tetradecanoyl-[acp] + NAD+ <=> trans-Tetradec-2-enoyl-[acp] + NADH + H+ (R04966, EC 1.3.1.9). Catalysed by enoyl-[acyl-carrier protein] reductase I: fabI. Alternatively: Tetradecanoyl-[acp] + NADP+ <=> trans-Tetradec-2-enoyl-[acp] + NADPH + H+ (R04967, EC 1.3.1.10, 1.3.1.104). Catalysed by enoyl-[acyl-carrier protein] reductase I: fabI; enoyl-[acyl-carrier protein] reductase III: fabL.
25. Tetradecanoyl-[acp] + Malonyl-[acyl-carrier protein] => 3-Oxohexadecanoyl-[acp]. Tetradecanoyl-[acp] + Malonyl-[acyl-carrier protein] <=> 3-Oxohexadecanoyl-[acp] + CO2 + Acyl-carrier protein (R04968, EC 2.3.1.179). Catalysed by 3-oxoacyl-[acyl-carrier-protein] synthase II: fabF.
26. 3-Oxohexadecanoyl-[acp] <=> (3R)-3-Hydroxypalmitoyl-[acyl-carrier protein]. (3R)-3-Hydroxypalmitoyl-[acyl-carrier protein] + NADP+ <=> 3-Oxohexadecanoyl-[acp] + NADPH + H+ (R04543, EC 1.1.1.100). Catalysed by 3-oxoacyl-[acyl-carrier protein] reductase: fabG, ACJ9PY_14915.
27. (3R)-3-Hydroxypalmitoyl-[acyl-carrier protein] <=> trans-Hexadec-2-enoyl-[acp]. Reaction R04544.
28. trans-Hexadec-2-enoyl-[acp] <=> Hexadecanoyl-[acp]. Hexadecanoyl-[acp] + NAD+ <=> trans-Hexadec-2-enoyl-[acp] + NADH + H+ (R04969, EC 1.3.1.9). Catalysed by enoyl-[acyl-carrier protein] reductase I: fabI. Alternatively: Hexadecanoyl-[acp] + NADP+ <=> trans-Hexadec-2-enoyl-[acp] + NADPH + H+ (R04970, EC 1.3.1.10, 1.3.1.104). Catalysed by enoyl-[acyl-carrier protein] reductase I: fabI; enoyl-[acyl-carrier protein] reductase III: fabL.

## Further reactions
  Acetyl-CoA <=> Malonyl-CoA. ATP + Acetyl-CoA + HCO3- <=> ADP + Orthophosphate + Malonyl-CoA (R00742, EC 6.4.1.2). Catalysed by acetyl-CoA carboxylase carboxyl transferase subunit beta: accD (ACJ9PY_19315).
  Hexadecanoic acid => Palmitoyl-CoA. ATP + Hexadecanoic acid + CoA <=> AMP + Palmitoyl-CoA + Diphosphate (R01280, EC 6.2.1.3). Catalysed by long-chain-fatty-acid---CoA ligase: ACJ9PY_09985.
  Acyl-[acyl-carrier protein] + Malonyl-[acyl-carrier protein] => 3-Oxoacyl-[acyl-carrier protein]. Acyl-[acyl-carrier protein] + Malonyl-[acyl-carrier protein] <=> 3-Oxoacyl-[acyl-carrier protein] + CO2 + Acyl-carrier protein (R02768, EC 2.3.1.179). Catalysed by 3-oxoacyl-[acyl-carrier-protein] synthase II: fabF.
  3-Oxoacyl-[acyl-carrier protein] <=> (3R)-3-Hydroxyacyl-[acyl-carrier protein]. (3R)-3-Hydroxyacyl-[acyl-carrier protein] + NADP+ <=> 3-Oxoacyl-[acyl-carrier protein] + NADPH + H+ (R02767, EC 1.1.1.100). Catalysed by 3-oxoacyl-[acyl-carrier protein] reductase: fabG, ACJ9PY_14915.
  trans-2,3-Dehydroacyl-[acyl-carrier protein] <=> Acyl-[acyl-carrier protein]. Acyl-[acyl-carrier protein] + NAD+ <=> trans-2,3-Dehydroacyl-[acyl-carrier protein] + NADH + H+ (R01403, EC 1.3.1.9). Catalysed by enoyl-[acyl-carrier protein] reductase I: fabI.
  trans-2,3-Dehydroacyl-[acyl-carrier protein] <=> Acyl-[acyl-carrier protein]. Acyl-[acyl-carrier protein] + NADP+ <=> trans-2,3-Dehydroacyl-[acyl-carrier protein] + NADPH + H+ (R01404, EC 1.3.1.10, 1.3.1.104). Catalysed by enoyl-[acyl-carrier protein] reductase I: fabI; enoyl-[acyl-carrier protein] reductase III: fabL.
  Hexadecanoyl-[acp] + Malonyl-[acyl-carrier protein] => 3-Oxostearoyl-[acp]. Hexadecanoyl-[acp] + Malonyl-[acyl-carrier protein] <=> 3-Oxostearoyl-[acp] + Acyl-carrier protein + CO2 (R07762, EC 2.3.1.179). Catalysed by 3-oxoacyl-[acyl-carrier-protein] synthase II: fabF.
  3-Oxostearoyl-[acp] <=> (3R)-3-Hydroxyoctadecanoyl-[acyl-carrier protein]. 3-Oxostearoyl-[acp] + NADPH + H+ <=> (3R)-3-Hydroxyoctadecanoyl-[acyl-carrier protein] + NADP+ (R07763, EC 1.1.1.100). Catalysed by 3-oxoacyl-[acyl-carrier protein] reductase: fabG, ACJ9PY_14915.
  (2E)-Octadecenoyl-[acp] <=> Octadecanoyl-[acyl-carrier protein]. (2E)-Octadecenoyl-[acp] + NADH + H+ <=> Octadecanoyl-[acyl-carrier protein] + NAD+ (R07765, EC 1.3.1.9). Catalysed by enoyl-[acyl-carrier protein] reductase I: fabI.
  Long-chain fatty acid => Long-chain acyl-CoA. ATP + Long-chain fatty acid + CoA <=> AMP + Diphosphate + Long-chain acyl-CoA (R00390, EC 6.2.1.3). Catalysed by long-chain-fatty-acid---CoA ligase: ACJ9PY_09985.

## Modules complete in this genome
  beta-Oxidation, acyl-CoA synthesis (M00086)
  Fatty acid biosynthesis, elongation (M00083)
